AGORA2 Bacteroides ovatus 3 8 47FAA: Arginine and proline metabolism
Organism: Bacteroides ovatus 3 8 47FAA
31 reactions and 40 genes.

1. 1-Pyrroline-4-hydroxy-2-carboxylate aminohydrolase (decyclizing), EC 3.5.4.22
   1-Pyrroline-4-hydroxy-2-carboxylate + H2O + H+ ⇌ 2,5-Dioxopentanoate + Ammonium  (cytosol)
   Genes: HMPREF1017_RS11600
   MetaNetX MNXR93752

2. 5-Aminopentanoate:lipoate oxidoreductase (cyclizing), EC 1.4.1.12, 1.21.4.1
   5-Aminopentanoate + Lipoate ⇌ dihydrolipoate + H+ + D-proline  (cytosol)
   Genes: WP_004306821.1
   MetaNetX MNXR7652

3. 5-deoxyadenosine nuclosidase
   5-Deoxyadenosine + H2O → 5-deoxyribose + Adenine  (cytosol)

4. N-acetylornithine carbamoyltransferase, EC 2.1.3.9
   N(2)-acetyl-L-ornithine + Carbamoyl phosphate → N-Acetyl-L-citrulline + phosphate  (cytosol)
   Genes: HMPREF1017_RS11535 or (HMPREF1017_RS01805 or WP_004307307.1)
   MetaNetX MNXR8742

5. acetylornithine transaminase, EC 2.6.1.11
   N(2)-acetyl-L-ornithine + 2-Oxoglutarate ⇌ 2-acetamido-5-oxopentanoate + L-glutamate  (cytosol)
   Genes: 665954.3.2723_7.peg
   MetaNetX MNXR30610

6. 2,5-Diaminopentanoate:2-oxoglutarate aminotransferase
   2-Oxoglutarate + Ornithine ⇌ 5-amino-2-oxopentanoic acid + L-glutamate  (cytosol)
   Genes: WP_004303699.1

7. glutamate 5-kinase, EC 2.7.2.11
   ATP + L-glutamate → ADP + L-Glutamate 5-phosphate  (cytosol)
   Genes: 665954.3.2773.peg
   MetaNetX MNXR32778

8. Glutamate-5-semialdehyde dehydrogenase, reversible, EC 1.2.1.41
   L-Glutamate 5-phosphate + H+ + NADPH ⇌ L-Glutamate 5-semialdehyde + NADP+ + phosphate  (cytosol)
   Genes: 665954.3.2776.peg
   MetaNetX MNXR2454

9. ornithine transacetylase, EC 2.3.1.35
   N(2)-acetyl-L-ornithine + L-glutamate ⇌ N-acetyl-L-glutamate(2-) + Ornithine  (cytosol)
   Genes: 665954.3.2933_17.peg
   MetaNetX MNXR32051

10. acetylglutamate kinase, EC 2.7.2.8
   N-acetyl-L-glutamate(2-) + ATP → N-acetyl-L-gamma-glutamyl phosphate(3-) + ADP  (cytosol)
   Genes: (WP_032852239.1 or HMPREF1017_RS01390) or (HMPREF1017_RS01390 or WP_032852239.1)
   MetaNetX MNXR382

11. L-Arginine:glycine amidinotransferase
   4-Aminobutanoate + L-arginine ⇌ 4-Guanidinobutanoate + Ornithine  (cytosol)
   Genes: HMPREF1017_RS14520

12. Adenosylmethionine Decarboxylase, EC 4.1.1.50
   S-Adenosyl-L-methionine + H+ → S-Adenosylmethioninamine + CO2  (cytosol)
   Rhea 15984; KEGG R00178; MetaNetX MNXR95455

13. amidase, EC 3.5.1.4
   4-Guanidinobutanamide + H2O → 4-Guanidinobutanoate + Ammonium  (cytosol)
   Genes: HMPREF1017_RS21390
   MetaNetX MNXR81677

14. amidase, EC 3.5.1.4
   H2O + 2-Phenylacetamide → Ammonium + phenylacetate  (cytosol)
   Genes: HMPREF1017_RS21390
   MetaNetX MNXR81678

15. amidase, EC 3.5.1.4
   Acetamide + H2O → Acetate + Ammonium  (cytosol)
   Genes: HMPREF1017_RS21390
   MetaNetX MNXR81680

16. amidase, EC 3.5.1.4
   Acrylamide + H2O → acrylate + Ammonium  (cytosol)
   Genes: HMPREF1017_RS21390
   MetaNetX MNXR81681

17. arginine decarboxylase, EC 4.1.1.19
   L-arginine + H+ → agmatinium(2+) + CO2  (cytosol)
   Genes: HMPREF1017_RS01385 or WP_004307404.1
   MetaNetX MNXR778

18. Agmantine deiminase, EC 3.5.3.12
   agmatinium(2+) + H2O → N-Carbamoylputrescine + Ammonium  (cytosol)
   Genes: HMPREF1017_RS21395
   MetaNetX MNXR81576

19. Creatinine iminohydrolase
   creatinine + H2O + H+ ⇌ N-Methylhydantoin + Ammonium  (cytosol)
   Genes: HMPREF1017_RS05815

20. L-Erythro-4-Hydroxyglutamate:2-Oxoglutarate Aminotransferase, EC 2.6.1.1
   2-Oxoglutarate + erythro-4-hydroxy-L-glutamate(1-) → 4-hydroxy-2-oxoglutarate(2-) + L-glutamate  (cytosol)
   Genes: HMPREF1017_RS06480 or WP_004304181.1 or WP_004305032.1 or HMPREF1017_RS05810 or HMPREF1017_RS09545 or HMPREF1017_RS05670 or WP_004306402.1 or HMPREF1017_RS15555 or Bovatus_RS17070 [WP_004298294.1]
   MetaNetX MNXR33771

21. 2-dehydro-3-deoxy-phosphogluconate aldolase, EC 4.1.2.14
   4-hydroxy-2-oxoglutarate(2-) ⇌ glyoxylate + Pyruvate  (cytosol)
   Genes: (HMPREF1017_RS17650 and HMPREF1017_RS17650) or HMPREF1017_RS17650
   MetaNetX MNXR1487

22. gamma-glutamyl-gamma aminobutyric acid dehydrogenase, EC 1.2.1.-
   gamma-glutamyl-gamma-butyraldehyde + H2O + NADP+ ⇌ gamma-glutamyl-gamma aminobutyric acid + 2 H+ + NADPH  (cytosol)
   Genes: HMPREF1017_RS11245 or Bovatus_RS18350 [WP_004299708.1]
   MetaNetX MNXR2598

23. Gamma-glutamyl-gamma aminobutyric acid dehydrogenase, NAD, EC 1.2.1.-
   gamma-glutamyl-gamma-butyraldehyde + H2O + NAD+ ⇌ gamma-glutamyl-gamma aminobutyric acid + 2 H+ + NADH  (cytosol)
   Genes: HMPREF1017_RS11245 or Bovatus_RS18350 [WP_004299708.1]
   MetaNetX MNXR85589

24. S-Adenosyl-L-methionine:[myelin-basic-protein]-arginine N-omega methyltransferase
   S-Adenosyl-L-methionine + [Myeline basic protein] L-arginine ⇌ S-Adenosyl-L-homocysteine + H+ + [Myeline basic protein] N(omega)-methyl-L-arginine  (cytosol)
   Genes: WP_032852215.1 or WP_004305956.1

25. methylthioadenosine nucleosidase, EC 3.2.2.16
   5-Methylthioadenosine + H2O → 5-Methylthio-D-ribose + Adenine  (cytosol)
   Genes: HMPREF1017_RS12620 and HMPREF1017_RS12620
   MetaNetX MNXR3638

26. L-ProlineNADP+ 5-oxidoreductase, EC 1.5.1.2
   NADP+ + L-proline ⇌ 1-Pyrroline-5-carboxylate + 2 H+ + NADPH  (cytosol)
   Genes: WP_004304999.1 or HMPREF1017_RS11785 or HMPREF1017_RS03300 or WP_004307010.1
   MetaNetX MNXR7299

27. L-ProlineNAD+ 5-Oxidoreductase, EC 1.5.1.2, 1.5.99.8
   NAD+ + L-proline → 1-Pyrroline-5-carboxylate + 2 H+ + NADH  (cytosol)
   Genes: HMPREF1017_RS11785 or WP_004304999.1 or WP_004307010.1 or HMPREF1017_RS03300
   Rhea 14108; KEGG R01248; MetaNetX MNXR102303

28. Spermidine:putrescine 4-aminobutyltransferase
   Putrescine + Spermidine ⇌ trimethylenediaminium + Homospermidine  (cytosol)
   Genes: Bovatus_RS11545 [WP_004299135.1] or WP_004306892.1

29. Spermidine acetyltransferase, EC 2.3.1.57
   Acetyl-CoA + Spermidine → N(1)-acetylspermidinium(2+) + CoA + H+  (cytosol)
   Genes: HMPREF1017_RS06470
   MetaNetX MNXR104491

30. Spermidine acetyltransferase (N8), EC 2.3.1.57, 2.6.1.29
   Acetyl-CoA + Spermidine → CoA + H+ + N(8)-acetylspermidinium(2+)  (cytosol)
   Genes: HMPREF1017_RS06470
   MetaNetX MNXR104492

31. urease, EC 3.5.1.5
   H2O + 2 H+ + Urea → CO2 + 2 Ammonium  (cytosol)
   Genes: HMPREF1017_RS21390
   MetaNetX MNXR84402